One subsystem of GCA_003315195.1 (dienerlab/2026_strain_course), a genome-scale metabolic model of an organism or community that the file does not name: 12 reactions and 1 gene.

1. Adenosine ribohydrolase, EC 3.2.2.1
   H2O + Adenosine -> D-Ribose + Adenine  (cytosol)
   Genes: QNRV01000011_1_7

2. Xanthosine ribohydrolase, EC 3.2.2.1
   H2O + Xanthosine <-> D-Ribose + XAN  (cytosol)
   Genes: QNRV01000011_1_7

3. N-D-ribosylpurine ribohydrolase, EC 3.2.2.1
   H2O + Nebularine <-> D-Ribose + Purine  (cytosol)
   Genes: QNRV01000011_1_7

4. N-D-ribosylpurine ribohydrolase, EC 3.2.2.1
   H2O + Nebularine <-> Purine + beta-D-Ribofuranose  (cytosol)
   Genes: QNRV01000011_1_7

5. Adenosine ribohydrolase, EC 3.2.2.1
   H2O + Adenosine <-> Adenine + beta-D-Ribofuranose  (cytosol)
   Genes: QNRV01000011_1_7

6. Guanosine ribohydrolase, EC 3.2.2.1
   H2O + Guanosine <-> Guanine + beta-D-Ribofuranose  (cytosol)
   Genes: QNRV01000011_1_7

7. Inosine ribohydrolase, EC 3.2.2.1
   H2O + Inosine <-> HYXN + beta-D-Ribofuranose  (cytosol)
   Genes: QNRV01000011_1_7

8. Xanthosine ribohydrolase, EC 3.2.2.1
   H2O + Xanthosine <-> XAN + beta-D-Ribofuranose  (cytosol)
   Genes: QNRV01000011_1_7

9. N-Ribosylnicotinamide ribohydrolase, EC 3.2.2.1
   H2O + N-Ribosylnicotinamide -> H+ + D-Ribose + Nicotinamide  (cytosol)
   Genes: QNRV01000011_1_7

10. Guanosine ribohydrolase, EC 3.2.2.1
   H2O + Guanosine -> D-Ribose + Guanine  (cytosol)
   Genes: QNRV01000011_1_7

11. Inosine ribohydrolase, EC 3.2.2.1
   H2O + Inosine -> D-Ribose + HYXN  (cytosol)
   Genes: QNRV01000011_1_7

12. N-ribosylnicotinamide ribohydrolase, EC 3.2.2.1
   H2O + N-Ribosylnicotinamide -> H+ + Nicotinamide + beta-D-Ribofuranose  (cytosol)
   Genes: QNRV01000011_1_7

Subsystem: guanine and guanosine salvage II